Drug metabolism in Campylobacter jejuni subsp jejuni 1854
Subsystem of AGORA2 Campylobacter jejuni subsp jejuni 1854, a genome-scale metabolic model of Campylobacter jejuni subsp jejuni 1854, version 2.01. It holds 5 reactions and 2 genes.

- Chloramphenicol + H+ + NADPH <=> H2O + NADP+ + Nitrosochloramphenicol in the cytosol. Chloramphenicol Microbiota nitroreduction, encoded by 889233.3.415.peg or 889233.3.416.peg.
- 4 H+ [cytosol] + 0.5 O2 [cytosol] + Ubiquinol-8 [cytosol] => H2O [cytosol] + 4 H+ [periplasm] + Ubiquinone-8 [cytosol]. Cytochrome Cbb3 oxidase (Ubiquinol), periplasmatic, no gene assigned.
- Clonazepam + 3 H+ + 3 NADPH <=> 7-Aminoclonazepam + 2 H2O + 3 NADP+ in the cytosol. Clonazepam Microbiota nitroreduction, encoded by 889233.3.415.peg or 889233.3.416.peg.
- ATP [cytosol] + H2O [cytosol] + potassium [periplasm] => ADP [cytosol] + H+ [periplasm] + potassium [cytosol] + phosphate [cytosol]. H+/K+ Gastric/Non-Gastric P-ATPase And ABC ATPase, periplasmatic (EC 3.6.3.10, 3.6.3.12), no gene assigned.
- 3 H+ + 3 NADPH + Nitrazepam, Benzalin, Neozepam <=> 7-Amino Nitrozepam + 2 H2O + 3 NADP+ in the cytosol. Nitrazepam Microbiota nitroreduction, encoded by 889233.3.415.peg or 889233.3.416.peg.